Organism: Saccharomyces cerevisiae S288C
Source: YMDB

Proteins:
Probable 1-acyl-sn-glycerol-3-phosphate acyltransferase (SLC1, YDL052C, P33333); Glycerol-3-phosphate O-acyltransferase 1 (GPT1, YBL011W, P32784); Glycerol-3-phosphate O-acyltransferase 2 (GPT2, YKR067W, P36148); Lysophospholipid acyltransferase (ALE1, YOR175C, Q08548); CDP-diacylglycerol--glycerol-3-phosphate 3-phosphatidyltransferase (PGS1, YCL004W, P25578); Phosphatidate cytidylyltransferase (CDS1, YBR029C, P38221); Cardiolipin synthase (CRD1, YDL142C, Q07560); Lipase 5 (TGL5, YOR081C, Q12043); Lipase 4 (TGL4, YKR089C, P36165); Phosphatidylglycerophosphatase GEP4, mitochondrial (GEP4, YHR100C, P38812); Taz1p (N1NWI7); Cld1p (N1P9W4); Mitochondrial distribution and morphology protein 35 (MDM35, YKL053C-A, O60200); Mitochondrial distribution and morphology protein 10 (MDM10, YAL010C, P18409); Maintenance of mitochondrial morphology protein 1 (MMM1, YLL006W, P41800); Mitochondrial distribution and morphology protein 34 (MDM34, YGL219C, P53083); Phosphatidate cytidylyltransferase, mitochondrial (TAM41, YGR046W, P53230); Protein UPS1, mitochondrial (UPS1, YLR193C, Q05776); Lysophosphatidic acid:oleoyl-CoA acyltransferase 1 (LOA1, YPR139C, Q06508); Mitochondrial distribution and morphology protein 12 (MDM12, YOL009C, Q92328)

Metabolites:
Coenzyme A; Glycerol 3-phosphate; Pyrophosphate; LPA(16:0/0:0); Cytidine triphosphate; Palmityl-CoA; Dihydroxyacetone phosphate; Cytidine monophosphate; NADPH; NADP; hexadec-2-enoyl-CoA; palmitoyl-CoA; hydron; water; phosphate; PA(16:0/16:1(9Z)); CL(12:0/14:1(11Z)/14:1(9Z)/30:0); 1-MLCL(0:0/16:0/16:0/16:0); 2-MLCL(16:0/16:0/16:0/0:0); CDP-DG(12:0/14:1(11Z)); CDP-DG(14:1(9Z)/30:0); PA(12:0/14:1(11Z)); PGP(16:0/16:0); PG(16:0/16:0); Glycerone phosphate

Reactions of these enzymes among the pathway's metabolites:
1. PA(12:0/14:1(11Z)) + Hydrogen Ion + Cytidine triphosphate => Pyrophosphate + CDP-DG(12:0/14:1(11Z)); enzyme: Phosphatidate cytidylyltransferase (CDS1), Phosphatidate cytidylyltransferase, mitochondrial (TAM41)
2. CDP-DG(12:0/14:1(11Z)) + Glycerol 3-phosphate => PGP(16:0/16:0) + Hydrogen Ion + Cytidine monophosphate; enzyme: CDP-diacylglycerol--glycerol-3-phosphate 3-phosphatidyltransferase (PGS1)
3. PGP(16:0/16:0) + water => phosphate + PG(16:0/16:0); enzyme: Phosphatidylglycerophosphatase GEP4, mitochondrial (GEP4)
4. PG(16:0/16:0) + CDP-DG(14:1(9Z)/30:0) => Cytidine monophosphate + Hydrogen Ion + CL(12:0/14:1(11Z)/14:1(9Z)/30:0); enzyme: Cardiolipin synthase (CRD1)
5. CL(12:0/14:1(11Z)/14:1(9Z)/30:0) => 1-MLCL(0:0/16:0/16:0/16:0); enzyme: Cld1p (N1P9W4)
6. 2-MLCL(16:0/16:0/16:0/0:0) => CL(12:0/14:1(11Z)/14:1(9Z)/30:0); enzyme: Taz1p (N1NWI7)

Pathway: Cardiolipin Biosynthesis CL(12:0/14:1(11Z)/14:1(9Z)/30:0) (PW006389)